One subsystem of KBase model GCF_001315015.1, a genome-scale metabolic model of Azospirillum brasilense: 7 reactions and 11 genes.
The model file names no subsystems; reactions are grouped by the subsystem or pathway that their identifiers have in BiGG, VMH, KEGG or MetaCyc, so a group may be only a fragment of its pathway.

reaction | equation | compartment | EC | gene rule | PMID
ATP:D-fructose-1-phosphate 6-phosphotransferase | ATP + D-fructose-1-phosphate <-> ADP + H+ + D-fructose-1,6-bisphosphate | cytosol | 2.7.1.56 | AMK58_RS25880 and AMK58_RS28235 | -
D-Fructose 1-phosphate D-glyceraldehyde-3-phosphate-lyase | D-fructose-1-phosphate <-> Glycerone-phosphate + D-Glyceraldehyde | cytosol | 4.1.2.13 | AMK58_RS27395 and AMK58_RS27050 | -
GDP-L-fucose:NADP+ 4-oxidoreductase (3,5-epimerizing) | NADP + GDP-L-fucose <-> NADPH + H+ + GDP-4-dehydro-D-rhamnose | cytosol | 1.1.1.271 | AMK58_RS28965 and AMK58_RS12385 | -
D-Glucitol:NAD+ 2-oxidoreductase | NAD + Sorbitol <-> NADH + H+ + D-Fructose | cytosol | 1.1.1.124, 1.1.1.138, 1.1.1.14 | AMK58_RS15195 | -
D-Mannose 6-phosphate 1,6-phosphomutase | D-mannose-6-phosphate <-> D-Mannose1-phosphate | cytosol | 5.4.2.8 | AMK58_RS29140 | -
GDP:D-mannose-1-phosphate guanylyltransferase | GDP + D-Mannose1-phosphate <-> Phosphate + GDP-mannose | cytosol | 2.7.7.22 | AMK58_RS29030 | -
GDP-mannose 4,6-hydro-lyase (GDP-4-dehydro-6-deoxy-D-mannose-forming) | GDP-mannose -> H2O + GDP-4-dehydro-D-rhamnose | cytosol | 4.2.1.47 | AMK58_RS28985 and AMK58_RS28980 | -

Subsystem: Fructose and mannose metabolism